One subsystem of all_models_refined (auz107/DS_Lab), a genome-scale metabolic model of Clostridium beijerinckii: 11 reactions and 19 genes.

- malt + malttr => glc-D + maltttr in the cytosol. Amylomaltase (maltotriose) (EC 2.4.1.25), encoded by Cbei_0864 or Cbei_0233.
- h2o + malt6p <=> g6p + glc-D in the cytosol. MPPGH, encoded by Cbei_4984 or Cbei_5018.
- h2o + suc6p <=> fru + g6p in the cytosol. Beta-fructofuranosidase (EC 3.2.1.26), encoded by Cbei_3877 or Cbei_5010 or Cbei_3773.
- celb + h2o => 2 glc-D in the cytosol. DGGHL, encoded by Cbei_3814 or Cbei_4566.
- cel + h2o => glc-D in the cytosol. GNGH, encoded by Cbei_3814 or Cbei_4566.
- h2o + malt => 2 glc-D in the cytosol. Alpha glucosidase (EC 3.2.1.20), encoded by Cbei_4655 or Cbei_4653 or Cbei_1443.
- h2o + tre6p => g6p + glc-D in the cytosol. Trehalose-6-phosphate hydrolase (EC 3.2.1.122, 3.2.1.93), encoded by Cbei_2321.
- 2 pi + 2 strch => 2 amyls + 2 g1p in the cytosol. GLCSYLT, encoded by Cbei_0865 or Cbei_4907.
- 2 amyls => strch in the cytosol. GLUCT, encoded by Cbei_4909.
- atp + g1p + h => adpglc + ppi in the cytosol. Glucose-1-phosphate adenylyltransferase (EC 2.7.7.27), encoded by Cbei_4904 or Cbei_4905.
- adpglc => adp + amyls + h in the cytosol. OPGLCSYLT, encoded by Cbei_4908.

Genes: Cbei_0864, Cbei_0233, Cbei_3814, Cbei_4566, Cbei_3877, Cbei_5010, Cbei_3773, Cbei_0865, Cbei_4907, Cbei_4904, Cbei_4905, Cbei_4909, Cbei_4655, Cbei_4653, Cbei_1443, Cbei_4984, Cbei_5018, Cbei_4908, Cbei_2321

Subsystem: Starch and sucrose metabolism